Pentose and glucuronate interconversions in Staphylococcus aureus subsp aureus DR10
Subsystem of AGORA2 Staphylococcus aureus subsp aureus DR10, a genome-scale metabolic model of Staphylococcus aureus subsp aureus DR10, version 2.01. It holds 3 reactions and 3 genes.

1. L-arabinitol:NADP oxidoreductase (ABTOXy), EC 1.1.1.21
   L-arabinitol + Nicotinamide adenine dinucleotide phosphate <=> L-arabinose + proton + Nicotinamide adenine dinucleotide phosphate - reduced  (cytosol)
   Genes: ST398NM02_RS10265 or ST398NM02_RS06440

2. L-ribulose-5-phosphate 3-epimerase (RB5PE), EC 5.1.3.22, 5.-.-.-
   L-Ribulose 5-phosphate <=> L-Xylulose 5-phosphate  (cytosol)
   Genes: 1155079.3.438_38.peg

3. UDPglucoseNAD+ oxidoreductase (UDPGDr), EC 1.1.1.22
   Water + 2 Nicotinamide adenine dinucleotide + UDPglucose <=> 3 proton + 2 Nicotinamide adenine dinucleotide - reduced + UDP-D-glucuronate  (cytosol)

Genes: ST398NM02_RS10265, ST398NM02_RS06440, 1155079.3.438_38.peg